L-aspartate degradation III (anaerobic) in an organism or community that the file does not name
Subsystem of TRUNC_070 (petemeng/metagenomics-best-practices), a genome-scale metabolic model of an organism or community that the file does not name. It holds 4 reactions and 3 genes.

reaction | equation | compartment | EC | gene rule | PMID
L-Glutamate:ammonia ligase (ADP-forming) | NH3 + ATP + L-Glutamate => H+ + ADP + Phosphate + L-Glutamine | cytosol | 6.3.1.2 | TRUNC_070__k141_21924_54 | -
L-Aspartate ammonia-lyase | L-Aspartate => NH3 + Fumarate | cytosol | 4.3.1.1 | TRUNC_070__k141_21507_65 or TRUNC_070__k141_22112_12 | -
glutamine synthetase, putative | NH3 + ATP + Undecaprenyl-diphospho-N-acetylmuramoyl-(N-acetylglucosamine)-L-alanyl-D-glutamyl-L-lysyl-D-alanyl-D-alanine => H+ + ADP + Phosphate + Undecaprenyl-diphospho-N-acetylmuramoyl-(N-acetylglucosamine)-L-alanyl-D-glutaminyl-L-lysyl-D-alanyl-D-alanine | cytosol | 6.3.1.2 | TRUNC_070__k141_21924_54 | -
glutamine synthetase, putative | NH3 + ATP + Undecaprenyl-diphospho-N-acetylmuramoyl--N-acetylglucosamine-L-ala-D-glu-meso-2-6-diaminopimeloyl-D-ala-D-ala => H+ + ADP + Phosphate + Undecaprenyl-diphospho-N-acetylmuramoyl-(N-acetylglucosamine)-L-alanyl-D-glutaminyl-meso-2,6-diaminopimeloyl-D-alanyl-D-alanine | cytosol | 6.3.1.2 | TRUNC_070__k141_21924_54 | -

Genes: TRUNC_070__k141_21924_54, TRUNC_070__k141_21507_65, TRUNC_070__k141_22112_12